Biosynthesis of secondary metabolites - Bartonella sp. JB15 (part 2 of 2)
KEGG pathway bart01110
Organism: Bartonella sp. JB15 (Prokaryotes > Bacteria > Alphaproteobacteria > Bartonella)
Derived from the reference map by orthology, which does not show that the pathway is active here.

Further reactions:
* Pyruvate <=> Acetyl-CoA. Pyruvate + CoA + NAD+ <=> Acetyl-CoA + CO2 + NADH + H+ (R00209, EC 1.2.1.104). Catalysed by pyruvate dehydrogenase E1 component subunit alpha: BJB15x_004360; pyruvate dehydrogenase E1 component subunit beta: BJB15x_004370; dihydrolipoyl dehydrogenase: BJB15x_004390, BJB15x_012070; pyruvate dehydrogenase E2 component (dihydrolipoyllysine-residue acetyltransferase): BJB15x_004380.
* L-Tyrosine <=> 3-(4-Hydroxyphenyl)pyruvate. L-Tyrosine + 2-Oxoglutarate <=> 3-(4-Hydroxyphenyl)pyruvate + L-Glutamate (R00734, EC 2.6.1.1). Catalysed by aspartate aminotransferase: BJB15x_002050.
* Dimethylallyl diphosphate <=> tRNA containing 6-isopentenyladenosine. Dimethylallyl diphosphate + tRNA adenine <=> Diphosphate + tRNA containing 6-isopentenyladenosine (R01122, EC 2.5.1.75). Catalysed by tRNA dimethylallyltransferase: BJB15x_008320.
* Dimethylallyl diphosphate <=> 1-Hydroxy-2-methyl-2-butenyl 4-diphosphate. Dimethylallyl diphosphate + 2 Oxidized ferredoxin + H2O <=> 1-Hydroxy-2-methyl-2-butenyl 4-diphosphate + 2 Reduced ferredoxin + 2 H+ (R08210, EC 1.17.7.4). Catalysed by 4-hydroxy-3-methylbut-2-en-1-yl diphosphate reductase: BJB15x_002170.
* 2-Oxoglutarate <=> Succinyl-CoA. 2-Oxoglutarate + CoA + NAD+ <=> Succinyl-CoA + CO2 + NADH + H+ (R08549, EC 1.2.1.105). Catalysed by 2-oxoglutarate dehydrogenase E1 component: BJB15x_012090; dihydrolipoyl dehydrogenase: BJB15x_004390, BJB15x_012070; 2-oxoglutarate dehydrogenase E2 component (dihydrolipoamide succinyltransferase): BJB15x_012080.
* L-Glutamate <=> L-Glutamyl 5-phosphate. ATP + L-Glutamate <=> ADP + L-Glutamyl 5-phosphate (R00239, EC 2.7.2.11). Catalysed by glutamate 5-kinase: BJB15x_009740.
* L-Glutamate <=> N-Acetyl-L-glutamate. Acetyl-CoA + L-Glutamate <=> CoA + N-Acetyl-L-glutamate (R00259, EC 2.3.1.1). Catalysed by glutamate N-acetyltransferase / amino-acid N-acetyltransferase: BJB15x_009290.
* N-Acetyl-L-glutamate <=> N-Acetyl-L-glutamate 5-phosphate. ATP + N-Acetyl-L-glutamate <=> ADP + N-Acetyl-L-glutamate 5-phosphate (R02649, EC 2.7.2.8). Catalysed by acetylglutamate kinase: BJB15x_012850.
* Heme <=> Heme O. Heme + H2O + trans,trans-Farnesyl diphosphate <=> Heme O + Diphosphate (R07411, EC 2.5.1.141). Catalysed by heme o synthase: BJB15x_002910.
* Heme O <=> Heme A. Heme O + H2O + 2 Acceptor <=> Heme A + 2 Reduced acceptor (R07412, EC 1.17.99.9). Catalysed by heme a synthase: BJB15x_006830.
* 3-Phospho-D-glycerate <=> 3-Phospho-D-glyceroyl phosphate. ATP + 3-Phospho-D-glycerate <=> ADP + 3-Phospho-D-glyceroyl phosphate (R01512, EC 2.7.2.3). Catalysed by phosphoglycerate kinase: BJB15x_011000.
* L-Serine <=> Pyruvate. L-Serine <=> Pyruvate + Ammonia (R00220, EC 4.3.1.17). Catalysed by L-serine dehydratase: BJB15x_007430.
* 2-Oxo-5-methylthiopentanoic acid <=> Homomethionine. 2-Oxo-5-methylthiopentanoic acid + L-Amino acid <=> Homomethionine + 2-Oxo acid (R08622, EC 2.6.1.-). Catalysed by branched-chain amino acid aminotransferase: BJB15x_005110.
* 2-Phospho-D-glycerate <=> Phosphoenolpyruvate. 2-Phospho-D-glycerate <=> Phosphoenolpyruvate + H2O (R00658, EC 4.2.1.11). Catalysed by enolase 1/2/3: BJB15x_004340.
* 2-Phospho-D-glycerate <=> 3-Phospho-D-glycerate (R01518, EC 5.4.2.11). Catalysed by 2,3-bisphosphoglycerate-dependent phosphoglycerate mutase: BJB15x_001260.
* Ammonia <=> L-Glutamine. L-Glutamine + H2O <=> L-Glutamate + Ammonia (R00256, EC 3.5.1.2, 6.3.5.5). Catalysed by carbamoyl-phosphate synthase large subunit: BJB15x_002070; carbamoyl-phosphate synthase small subunit: BJB15x_002080; phosphoribosylformylglycinamidine synthase subunit PurQ / glutaminase: BJB15x_005420.
* L-Proline <=> (S)-1-Pyrroline-5-carboxylate. L-Proline + NAD+ <=> (S)-1-Pyrroline-5-carboxylate + NADH + H+ (R01248, EC 1.5.1.2). Catalysed by pyrroline-5-carboxylate reductase: BJB15x_001390.
* L-Proline <=> (S)-1-Pyrroline-5-carboxylate. L-Proline + NADP+ <=> (S)-1-Pyrroline-5-carboxylate + NADPH + H+ (R01251, EC 1.5.1.2). Catalysed by pyrroline-5-carboxylate reductase: BJB15x_001390.
* Links D-Glyceraldehyde and D-Glycerate. D-Glyceraldehyde + NAD+ + H2O <=> D-Glycerate + NADH + H+ (R01752, EC 1.2.1.3). Catalysed by aldehyde dehydrogenase (NAD+): BJB15x_001000.
* CDP-diacylglycerol <=> Phosphatidylserine. CDP-diacylglycerol + L-Serine <=> CMP + Phosphatidylserine (R01800, EC 2.7.8.8). Catalysed by CDP-diacylglycerol---serine O-phosphatidyltransferase: BJB15x_003850.
* Phosphatidylserine <=> Phosphatidylethanolamine. Phosphatidylserine <=> Phosphatidylethanolamine + CO2 (R02055, EC 4.1.1.65). Catalysed by phosphatidylserine decarboxylase: BJB15x_003840.
* Phosphatidate <=> CDP-diacylglycerol. CTP + Phosphatidate <=> Diphosphate + CDP-diacylglycerol (R01799, EC 2.7.7.41). Catalysed by phosphatidate cytidylyltransferase: BJB15x_007330.
* CDP-diacylglycerol <=> Phosphatidylcholine. CDP-diacylglycerol + Choline <=> CMP + Phosphatidylcholine (R05794, EC 2.7.8.24). Catalysed by phosphatidylcholine synthase: BJB15x_006150.
* Phosphatidate <=> 1-Acyl-sn-glycerol 3-phosphate. Phosphatidate + CoA <=> 1-Acyl-sn-glycerol 3-phosphate + Acyl-CoA (R02241, EC 2.3.1.51). Catalysed by 1-acyl-sn-glycerol-3-phosphate acyltransferase: BJB15x_011950.
* ADP <=> ATP. ATP + NDP <=> ADP + Nucleoside triphosphate (R00331, EC 2.7.4.6). Catalysed by nucleoside-diphosphate kinase: BJB15x_004160.
* L-Glutamate 5-semialdehyde <=> L-Glutamyl 5-phosphate. L-Glutamate 5-semialdehyde + Orthophosphate + NADP+ <=> L-Glutamyl 5-phosphate + NADPH + H+ (R03313, EC 1.2.1.41). Catalysed by glutamate-5-semialdehyde dehydrogenase: BJB15x_009730.
* N-Acetyl-L-glutamate 5-semialdehyde <=> N-Acetyl-L-glutamate 5-phosphate. N-Acetyl-L-glutamate 5-semialdehyde + Orthophosphate + NADP+ <=> N-Acetyl-L-glutamate 5-phosphate + NADPH + H+ (R03443, EC 1.2.1.38). Catalysed by N-acetyl-gamma-glutamyl-phosphate reductase: BJB15x_006820.
* L-Ornithine <=> Putrescine. L-Ornithine <=> Putrescine + CO2 (R00670, EC 4.1.1.17). Catalysed by ornithine decarboxylase: BJB15x_009990.
* sn-Glycerol 3-phosphate <=> Glycerone phosphate. sn-Glycerol 3-phosphate + FAD <=> Glycerone phosphate + FADH2 (R00848, EC 1.1.5.3). Catalysed by glycerol-3-phosphate dehydrogenase: BJB15x_006630.
* sn-Glycerol 3-phosphate <=> 1-Acyl-sn-glycerol 3-phosphate. Acyl phosphate + sn-Glycerol 3-phosphate <=> 1-Acyl-sn-glycerol 3-phosphate + Orthophosphate (R12241, EC 2.3.1.275). Catalysed by acyl phosphate:glycerol-3-phosphate acyltransferase: BJB15x_006440.
* D-Ribulose 5-phosphate <=> D-Xylulose 5-phosphate (R01529, EC 5.1.3.1). Catalysed by ribulose-phosphate 3-epimerase: BJB15x_005470.
* 2-Polyprenyl-6-methoxyphenol <=> 2-Polyprenyl-6-methoxy-1,4-benzoquinone. 2-Polyprenyl-6-methoxyphenol + Oxygen <=> 2-Polyprenyl-6-methoxy-1,4-benzoquinone + H2O (R08773, EC 1.14.13.-). Catalysed by 2-octaprenyl-6-methoxyphenol hydroxylase: BJB15x_006160, BJB15x_011430.
* 2-Polyprenyl-6-methoxy-1,4-benzoquinone <=> 2-Polyprenyl-3-methyl-6-methoxy-1,4-benzoquinone. 2-Polyprenyl-6-methoxy-1,4-benzoquinone + S-Adenosyl-L-methionine <=> 2-Polyprenyl-3-methyl-6-methoxy-1,4-benzoquinone + S-Adenosyl-L-homocysteine (R08774). Catalysed by demethylmenaquinone methyltransferase / 2-methoxy-6-polyprenyl-1,4-benzoquinol methylase: BJB15x_012620.
* D-Fructose 1,6-bisphosphate <=> Glycerone phosphate + D-Glyceraldehyde 3-phosphate (R01068, EC 4.1.2.13). Catalysed by fructose-bisphosphate aldolase, class I: BJB15x_010990.
* D-Glyceraldehyde 3-phosphate <=> Glycerone phosphate (R01015, EC 5.3.1.1). Catalysed by triosephosphate isomerase (TIM): BJB15x_004300.
* D-Glyceraldehyde 3-phosphate <=> 3-Phospho-D-glyceroyl phosphate. D-Glyceraldehyde 3-phosphate + Orthophosphate + NAD+ <=> 3-Phospho-D-glyceroyl phosphate + NADH + H+ (R01061, EC 1.2.1.12). Catalysed by glyceraldehyde 3-phosphate dehydrogenase (phosphorylating): BJB15x_011010.
* D-Glyceraldehyde 3-phosphate + D-Fructose 6-phosphate <=> D-Erythrose 4-phosphate + D-Xylulose 5-phosphate. D-Fructose 6-phosphate + D-Glyceraldehyde 3-phosphate <=> D-Erythrose 4-phosphate + D-Xylulose 5-phosphate (R01067, EC 2.2.1.1). Catalysed by transketolase: BJB15x_011020.
* D-Glyceraldehyde 3-phosphate + Sedoheptulose 7-phosphate <=> D-Xylulose 5-phosphate + D-Ribose 5-phosphate. Sedoheptulose 7-phosphate + D-Glyceraldehyde 3-phosphate <=> D-Ribose 5-phosphate + D-Xylulose 5-phosphate (R01641, EC 2.2.1.1). Catalysed by transketolase: BJB15x_011020.
* D-Ribose 5-phosphate <=> 5-Phospho-alpha-D-ribose 1-diphosphate. ATP + D-Ribose 5-phosphate <=> AMP + 5-Phospho-alpha-D-ribose 1-diphosphate (R01049, EC 2.7.6.1). Catalysed by ribose-phosphate pyrophosphokinase: BJB15x_001850.
* D-Ribose 5-phosphate <=> D-Ribulose 5-phosphate (R01056, EC 5.3.1.6). Catalysed by ribose 5-phosphate isomerase A: BJB15x_007160.
* D-Glyceraldehyde 3-phosphate + Sedoheptulose 7-phosphate <=> D-Erythrose 4-phosphate + D-Fructose 6-phosphate. Sedoheptulose 7-phosphate + D-Glyceraldehyde 3-phosphate <=> D-Erythrose 4-phosphate + D-Fructose 6-phosphate (R08575, EC 2.2.1.2). Catalysed by transaldolase: BJB15x_011280.
* D-Fructose 6-phosphate <=> D-Fructose 1,6-bisphosphate. D-Fructose 1,6-bisphosphate + H2O <=> D-Fructose 6-phosphate + Orthophosphate (R00762, EC 3.1.3.11). Catalysed by fructose-1,6-bisphosphatase II / sedoheptulose-1,7-bisphosphatase: BJB15x_005090.
* 2-Oxoadipate <=> Glutaryl-CoA. 2-Oxoadipate + CoA + NAD+ <=> Glutaryl-CoA + CO2 + NADH + H+ (R01933, EC 1.2.1.-). Catalysed by dihydrolipoyl dehydrogenase: BJB15x_004390, BJB15x_012070; 2-oxoglutarate dehydrogenase E2 component (dihydrolipoamide succinyltransferase): BJB15x_012080.
* Isocitrate <=> Oxalosuccinate. Isocitrate + NADP+ <=> Oxalosuccinate + NADPH + H+ (R01899, EC 1.1.1.42). Catalysed by isocitrate dehydrogenase: BJB15x_005060.
* Oxalosuccinate <=> 2-Oxoglutarate. Oxalosuccinate <=> 2-Oxoglutarate + CO2 (R00268, EC 1.1.1.42). Catalysed by isocitrate dehydrogenase: BJB15x_005060.
* (S)-Malate <=> Fumarate. (S)-Malate <=> Fumarate + H2O (R01082, EC 4.2.1.2). Catalysed by fumarate hydratase, class II: BJB15x_010060.
* D-Glucose 1-phosphate <=> alpha-D-Glucose 6-phosphate (R00959, EC 5.4.2.2). Catalysed by phosphoglucomutase: BJB15x_010070.
* alpha-D-Glucose 6-phosphate <=> beta-D-Glucose 6-phosphate (R02739, EC 5.3.1.9). Catalysed by glucose-6-phosphate isomerase: BJB15x_001210.
* D-Glucono-1,5-lactone 6-phosphate <=> 6-Phospho-D-gluconate. D-Glucono-1,5-lactone 6-phosphate + H2O <=> 6-Phospho-D-gluconate (R02035, EC 3.1.1.31). Catalysed by 6-phosphogluconolactonase: BJB15x_001090.
* alpha-D-Glucose 6-phosphate <=> beta-D-Fructose 6-phosphate (R02740, EC 5.3.1.9). Catalysed by glucose-6-phosphate isomerase: BJB15x_001210.
* alpha-D-Glucose 6-phosphate <=> D-Fructose 6-phosphate (R13199, EC 5.3.1.9). Catalysed by glucose-6-phosphate isomerase: BJB15x_001210.
* D-Glucose 1-phosphate <=> D-Glucose 6-phosphate (R08639, EC 5.4.2.2). Catalysed by phosphoglucomutase: BJB15x_010070.
* D-Glucose 6-phosphate <=> D-Fructose 6-phosphate (R00771, EC 5.3.1.9). Catalysed by glucose-6-phosphate isomerase: BJB15x_001210.
* 1D-myo-Inositol 3-phosphate <=> myo-Inositol. 1D-myo-Inositol 3-phosphate + H2O <=> myo-Inositol + Orthophosphate (R01187, EC 3.1.3.25). Catalysed by myo-inositol-1(or 4)-monophosphatase: BJB15x_000790, BJB15x_010810.
* Succinate <=> Succinyl-CoA. ATP + Succinate + CoA <=> ADP + Orthophosphate + Succinyl-CoA (R00405, EC 6.2.1.5). Catalysed by succinyl-CoA synthetase alpha subunit: BJB15x_012100; succinyl-CoA synthetase beta subunit: BJB15x_012110.
* Aminofructose 6-phosphate <=> Iminoerythrose 4-phosphate. Aminofructose 6-phosphate + D-Ribose 5-phosphate <=> Iminoerythrose 4-phosphate + Sedoheptulose 7-phosphate (R06590, EC 2.2.1.1). Catalysed by transketolase: BJB15x_011020.
* AMP <=> ADP. ATP + AMP <=> 2 ADP (R00127, EC 2.7.4.3). Catalysed by adenylate kinase: BJB15x_007710.
* IMP <=> 1-(5'-Phosphoribosyl)-5-formamido-4-imidazolecarboxamide. IMP + H2O <=> 1-(5'-Phosphoribosyl)-5-formamido-4-imidazolecarboxamide (R01127, EC 3.5.4.10). Catalysed by phosphoribosylaminoimidazolecarboxamide formyltransferase / IMP cyclohydrolase: BJB15x_011630.
* IMP <=> Xanthosine 5'-phosphate. IMP + NAD+ + H2O <=> Xanthosine 5'-phosphate + NADH + H+ (R01130, EC 1.1.1.205). Catalysed by IMP dehydrogenase: BJB15x_009510.
* L-Asparagine <=> L-Aspartate. L-Asparagine + H2O <=> L-Aspartate + Ammonia (R00485, EC 3.5.1.1). Catalysed by L-asparaginase: BJB15x_000190.
* 5-Phosphoribosylamine <=> 5-Phospho-alpha-D-ribose 1-diphosphate. 5-Phosphoribosylamine + Diphosphate + L-Glutamate <=> L-Glutamine + 5-Phospho-alpha-D-ribose 1-diphosphate + H2O (R01072, EC 2.4.2.14). Catalysed by amidophosphoribosyltransferase: BJB15x_003870.
* L-Leucine <=> 4-Methyl-2-oxopentanoate. L-Leucine + 2-Oxoglutarate <=> 4-Methyl-2-oxopentanoate + L-Glutamate (R01090, EC 2.6.1.42). Catalysed by branched-chain amino acid aminotransferase: BJB15x_005110.
* Apo-[acyl-carrier protein] <=> Acyl-carrier protein. CoA + Apo-[acyl-carrier protein] <=> Adenosine 3',5'-bisphosphate + Acyl-carrier protein (R01625, EC 2.7.8.7). Catalysed by holo-[acyl-carrier protein] synthase: BJB15x_003690.
* N-Acetylornithine <=> N-Acetyl-L-glutamate 5-semialdehyde. N-Acetylornithine + 2-Oxoglutarate <=> N-Acetyl-L-glutamate 5-semialdehyde + L-Glutamate (R02283, EC 2.6.1.11). Catalysed by acetylornithine/N-succinyldiaminopimelate aminotransferase: BJB15x_013280.
* 5-Phosphoribosylamine <=> 5'-Phosphoribosylglycinamide. ATP + 5-Phosphoribosylamine + Glycine <=> ADP + Orthophosphate + 5'-Phosphoribosylglycinamide (R04144, EC 6.3.4.13). Catalysed by phosphoribosylamine---glycine ligase: BJB15x_002770.
* 5'-Phosphoribosylglycinamide <=> 5'-Phosphoribosyl-N-formylglycinamide. 10-Formyltetrahydrofolate + 5'-Phosphoribosylglycinamide <=> Tetrahydrofolate + 5'-Phosphoribosyl-N-formylglycinamide (R04325, EC 2.1.2.2). Catalysed by phosphoribosylglycinamide formyltransferase 1: BJB15x_005510.
* 5'-Phosphoribosyl-N-formylglycinamide <=> 2-(Formamido)-N1-(5'-phosphoribosyl)acetamidine. ATP + 5'-Phosphoribosyl-N-formylglycinamide + L-Glutamine + H2O <=> ADP + Orthophosphate + 2-(Formamido)-N1-(5'-phosphoribosyl)acetamidine + L-Glutamate (R04463, EC 6.3.5.3). Catalysed by phosphoribosylformylglycinamidine synthase subunit PurS: BJB15x_005430; phosphoribosylformylglycinamidine synthase subunit PurQ / glutaminase: BJB15x_005420; phosphoribosylformylglycinamidine synthase subunit PurL: BJB15x_005410.
* 2-(Formamido)-N1-(5'-phosphoribosyl)acetamidine <=> Aminoimidazole ribotide. ATP + 2-(Formamido)-N1-(5'-phosphoribosyl)acetamidine <=> ADP + Orthophosphate + Aminoimidazole ribotide (R04208, EC 6.3.3.1). Catalysed by phosphoribosylformylglycinamidine cyclo-ligase: BJB15x_005520.
* Aminoimidazole ribotide <=> 5-Carboxyamino-1-(5-phospho-D-ribosyl)imidazole. ATP + Aminoimidazole ribotide + HCO3- <=> ADP + Orthophosphate + 5-Carboxyamino-1-(5-phospho-D-ribosyl)imidazole (R07404, EC 6.3.4.18). Catalysed by 5-(carboxyamino)imidazole ribonucleotide synthase: BJB15x_010460.
* 5-Carboxyamino-1-(5-phospho-D-ribosyl)imidazole <=> 1-(5-Phospho-D-ribosyl)-5-amino-4-imidazolecarboxylate (R07405, EC 5.4.99.18). Catalysed by 5-(carboxyamino)imidazole ribonucleotide mutase: BJB15x_010450.
* 1-(5-Phospho-D-ribosyl)-5-amino-4-imidazolecarboxylate <=> 1-(5'-Phosphoribosyl)-5-amino-4-(N-succinocarboxamide)-imidazole. ATP + 1-(5-Phospho-D-ribosyl)-5-amino-4-imidazolecarboxylate + L-Aspartate <=> ADP + Orthophosphate + 1-(5'-Phosphoribosyl)-5-amino-4-(N-succinocarboxamide)-imidazole (R04591, EC 6.3.2.6). Catalysed by phosphoribosylaminoimidazole-succinocarboxamide synthase: BJB15x_005440.
* 1-(5'-Phosphoribosyl)-5-amino-4-(N-succinocarboxamide)-imidazole <=> 1-(5'-Phosphoribosyl)-5-amino-4-imidazolecarboxamide. 1-(5'-Phosphoribosyl)-5-amino-4-(N-succinocarboxamide)-imidazole <=> Fumarate + 1-(5'-Phosphoribosyl)-5-amino-4-imidazolecarboxamide (R04559, EC 4.3.2.2). Catalysed by adenylosuccinate lyase: BJB15x_005460.
* 1-(5'-Phosphoribosyl)-5-amino-4-imidazolecarboxamide <=> 1-(5'-Phosphoribosyl)-5-formamido-4-imidazolecarboxamide. 10-Formyltetrahydrofolate + 1-(5'-Phosphoribosyl)-5-amino-4-imidazolecarboxamide <=> Tetrahydrofolate + 1-(5'-Phosphoribosyl)-5-formamido-4-imidazolecarboxamide (R04560, EC 2.1.2.3). Catalysed by phosphoribosylaminoimidazolecarboxamide formyltransferase / IMP cyclohydrolase: BJB15x_011630.
* 2-Octaprenyl-6-methoxy-1,4-benzoquinone <=> 2-Octaprenyl-3-methyl-6-methoxy-1,4-benzoquinone. 2-Octaprenyl-6-methoxy-1,4-benzoquinone + S-Adenosyl-L-methionine <=> 2-Octaprenyl-3-methyl-6-methoxy-1,4-benzoquinone + S-Adenosyl-L-homocysteine (R04990). Catalysed by demethylmenaquinone methyltransferase / 2-methoxy-6-polyprenyl-1,4-benzoquinol methylase: BJB15x_012620.
* 2-Octaprenyl-3-methyl-5-hydroxy-6-methoxy-1,4-benzoquinone <=> Ubiquinone-8. 2-Octaprenyl-3-methyl-5-hydroxy-6-methoxy-1,4-benzoquinone + S-Adenosyl-L-methionine <=> Ubiquinone-8 + S-Adenosyl-L-homocysteine (R05614, EC 2.1.1.64). Catalysed by 2-polyprenyl-6-hydroxyphenyl methylase / 3-demethylubiquinone-9 3-methyltransferase: BJB15x_009140.
* UDP-glucose <=> D-Glucose 1-phosphate. UTP + D-Glucose 1-phosphate <=> Diphosphate + UDP-glucose (R00289, EC 2.7.7.9). Catalysed by UTP--glucose-1-phosphate uridylyltransferase: BJB15x_009560.
* Enzyme N6-(dihydrolipoyl)lysine + NAD+ <=> Enzyme N6-(lipoyl)lysine + NADH + H+ (R07618, EC 1.8.1.4). Catalysed by dihydrolipoyl dehydrogenase: BJB15x_004390, BJB15x_012070.

Other genes on the map:
* BJB15x_002280: pyruvate phosphate dikinase [K01006; EC 2.7.9.1]
* BJB15x_006730: phosphate:acyl-[acyl carrier protein] acyltransferase [K03621; EC 2.3.1.274]

Related pathways:
* Glycolysis / Gluconeogenesis; Citrate cycle (TCA cycle); Pentose phosphate pathway; Ubiquinone and other terpenoid-quinone biosynthesis; Arginine biosynthesis; Purine metabolism; Alanine, aspartate and glutamate metabolism; Glycine, serine and threonine metabolism; Monobactam biosynthesis; Cysteine and methionine metabolism; Valine, leucine and isoleucine degradation; Valine, leucine and isoleucine biosynthesis; Lysine biosynthesis; Carbapenem biosynthesis; Tryptophan metabolism; Phenylalanine, tyrosine and tryptophan biosynthesis; Cyanoamino acid metabolism; Starch and sucrose metabolism; Streptomycin biosynthesis; Glycerophospholipid metabolism; Glyoxylate and dicarboxylate metabolism; Riboflavin metabolism; Pantothenate and CoA biosynthesis; Porphyrin metabolism; Terpenoid backbone biosynthesis
